Path2Models BMID000000141355: Peptidoglycan biosynthesis
Organism: Helicobacter mustelae (strain ATCC 43772 / LMG 18044 / NCTC 12198 / 12198)
13 reactions and 18 genes.
The model assigns no subsystems; reactions are grouped by the KEGG pathway of their KEGG reaction, so a group may be only a fragment of its pathway. Arrows are two-way because the pipeline did not curate directions.

1. UDP-N-acetylmuramoyl-L-alanyl-D-glutamyl-meso-2,6-diaminoheptanedioate:D-alanyl-D-alanine ligase(ADP-forming) (MNXR5251_i), EC 6.3.2.10, 6.3.2.15
   H(+) + UDP-N-acetylmuramoyl-L-alanyl-D-glutamyl-6-carboxy-L-lysyl-D-alanyl-D-alanine + ADP + phosphate <=> UDP-N-acetylmuramoyl-L-alanyl-D-gamma-glutamyl-meso-2,6-diaminoheptanedioate(4-) + ATP + D-alanyl-D-alanine  (intracellular)
   Genes: HMU04580 or MetaCyc_GJBK_479_MONOMER

2. D-alanine:D-alanine ligase (ADP-forming) (MNXR614_i), EC 6.3.2.4
   H(+) + D-alanyl-D-alanine + ADP + phosphate <=> 2 D-alanine zwitterion + ATP  (intracellular)
   Genes: HMU04610 or MetaCyc_GJBK_482_MONOMER

3. UDP-N-acetylmuramoyl-L-alanyl-D-glutamyl-L-lysine:alanyl-D-alanine ligase (ADP-forming) (MNXR56012_i), EC 6.3.2.10
   H(+) + ADP + UDP-N-acetyl-alpha-D-muramoyl-L-alanyl-gamma-D-glutamyl-L-lysyl-D-alanyl-D-alanine + phosphate <=> ATP + D-alanyl-D-alanine + UDP-N-acetylmuramoyl-L-alanyl-D-gamma-glutamyl-L-lysine(3-)  (intracellular)
   Genes: HMU04580

4. UDP-N-acetylmuramoyl-L-alanyl-D-glutamate:(L)-meso-2,6-diaminoheptanedioate gamma-ligase (ADP-forming) (MNXR5186_i), EC 6.3.2.13
   H(+) + UDP-N-acetylmuramoyl-L-alanyl-D-gamma-glutamyl-meso-2,6-diaminoheptanedioate(4-) + ADP + phosphate <=> ATP + meso-2,6-diaminopimelic acid dizwitterion + UDP-N-acetylmuramoyl-L-alanyl-D-glutamate(4-)  (intracellular)
   Genes: HMU06400 or MetaCyc_GJBK_663_MONOMER

5. UDP-N-acetylmuramoyl-L-alanine:D-glutamate ligase(ADP-forming) (MNXR5205_i), EC 6.3.2.9
   H(+) + ADP + phosphate + UDP-N-acetylmuramoyl-L-alanyl-D-glutamate(4-) <=> UDP-N-acetylmuramoyl-L-alaninate(3-) + ATP + D-glutamate  (intracellular)
   Genes: HMU01670 or MetaCyc_GJBK_177_MONOMER

6. UDP-N-acetylmuramate:L-alanine ligase (ADP-forming) (MNXR55986_i), EC 6.3.2.8
   H(+) + UDP-N-acetylmuramoyl-L-alaninate(3-) + ADP + phosphate <=> ATP + L-alanine zwitterion + UDP-N-acetyl-alpha-D-muramate  (intracellular)
   Genes: HMU11230 or MetaCyc_GJBK_1153_MONOMER

7. UDP-N-acetylmuramate:NADP+ oxidoreductase (MNXR56251_i), EC 1.1.1.158
   H(+) + NADH(2-) + UDP-N-acetyl-3-O-(1-carboxylatovinyl)-alpha-D-glucosamine <=> UDP-N-acetyl-alpha-D-muramate + NAD(+)  (intracellular)
   Genes: HMU05790

8. UDP-N-acetylmuramate:NADP+ oxidoreductase (MNXR55988_i), EC 1.1.1.158
   H(+) + UDP-N-acetyl-3-O-(1-carboxylatovinyl)-alpha-D-glucosamine + NADPH <=> NADP(+) + UDP-N-acetyl-alpha-D-muramate  (intracellular)
   Genes: HMU05790 or MetaCyc_GJBK_605_MONOMER

9. UDP-N-acetyl-D-glucosamine:N-acetyl-alpha-D-muramyl(oyl-L-Ala-gamma-D-Glu-L-Lys-D-Ala-D-Ala)-diphosphoundecaprenol 4-beta-N-acetylglucosaminlytransferase (MNXR55984_i), EC 2.4.1.227
   H(+) + undecaprenyldiphosphonato-N-acetyl-(N-acetylglucosaminyl)muramoyl-L-alanyl-gamma-D-glutamyl-L-lysyl-D-alanyl-D-alanine + UDP <=> undecaprenyldiphosphonato-N-acetylmuramoyl-L-alanyl-D-gamma-glutamyl-L-lysyl-D-alanyl-D-alanine + UDP-N-acetyl-alpha-D-glucosamine(2-)  (intracellular)
   Genes: HMU04670 or MetaCyc_GJBK_488_MONOMER

10. UDPMurAc(oyl-L-Ala-D-gamma-Glu-L-Lys-D-Ala-D-Ala):undecaprenyl-phosphate phospho-N-acetylmuramoyl-pentapeptide-transferase (MNXR59903_i), EC 2.7.8.13
   undecaprenyldiphosphonato-N-acetylmuramoyl-L-alanyl-D-gamma-glutamyl-L-lysyl-D-alanyl-D-alanine + UMP(2-) <=> UDP-N-acetyl-alpha-D-muramoyl-L-alanyl-gamma-D-glutamyl-L-lysyl-D-alanyl-D-alanine + ditrans,octacis-undecaprenyl phosphate  (intracellular)
   Genes: HMU01660

11. UDP-N-acetylmuramoyl-L-alanyl-gamma-D-glutamyl-meso-2,6-diaminopimeloyl-D-alanyl-D-alanine:undecaprenyl-phosphate phospho-N-acetylmuramoyl-pentapeptide-transferase (MNXR36199_i), EC 2.7.8.13
   UDP-N-acetylmuramoyl-L-alanyl-D-glutamyl-6-carboxy-L-lysyl-D-alanyl-D-alanine + ditrans,octacis-undecaprenyl phosphate <=> N-acetylmuramoyl-L-alanyl-D-glutamyl-meso-2,6-diaminopimelyl-D-alanyl-D-alanine-diphosphoundecaprenol + UMP(2-)  (intracellular)
   Genes: HMU01660 or MetaCyc_GJBK_176_MONOMER

12. UDP-N-acetyl-D-glucosamine:undecaprenyl-diphospho-N-acetylmuramoyl-L-alanyl-gamma-D-glutamyl-meso-2,6-diaminopimeloyl-D-alanyl-D-alanine 4-beta-N-acetylglucosaminlytransferase (MNXR55985_i), EC 2.4.1.227
   H(+) + N-acetylmuramoyl-L-alanyl-D-glutamyl-meso-2,6-diaminopimelyl-D-alanyl-D-alanine-diphosphoundecaprenyl-N-acetylglucosamine + UDP <=> N-acetylmuramoyl-L-alanyl-D-glutamyl-meso-2,6-diaminopimelyl-D-alanyl-D-alanine-diphosphoundecaprenol + UDP-N-acetyl-alpha-D-glucosamine(2-)  (intracellular)
   Genes: HMU04670 or MetaCyc_GJBK_488_MONOMER

13. Phosphoenolpyruvate:UDP-N-acetyl-D-glucosamine 1-carboxyvinyl-transferase (MNXR55980_i), EC 2.5.1.7
   UDP-N-acetyl-alpha-D-glucosamine(2-) + phosphoenolpyruvate <=> UDP-N-acetyl-3-O-(1-carboxylatovinyl)-alpha-D-glucosamine + phosphate  (intracellular)
   Genes: HMU03660 or MetaCyc_GJBK_385_MONOMER

Genes: HMU04580, MetaCyc_GJBK_479_MONOMER, HMU06400, MetaCyc_GJBK_663_MONOMER, HMU11230, MetaCyc_GJBK_1153_MONOMER, HMU01670, MetaCyc_GJBK_177_MONOMER, HMU04610, MetaCyc_GJBK_482_MONOMER, HMU03660, MetaCyc_GJBK_385_MONOMER, HMU05790, MetaCyc_GJBK_605_MONOMER, HMU04670, MetaCyc_GJBK_488_MONOMER, HMU01660, MetaCyc_GJBK_176_MONOMER